KBase model GCF_001652485.1: Galactose metabolism
Organism: Brucella pseudogrignonensis
4 reactions and 8 genes.
The model file names no subsystems; reactions are grouped by the subsystem or pathway that their identifiers have in BiGG, VMH, KEGG or MetaCyc, so a group may be only a fragment of its pathway.

1. D-Galactonate hydro-lyase (rxn02173_c0), EC 4.2.1.6
   D-Galactonate -> H2O + 2-Dehydro-3-deoxy-D-galactonate  (cytosol)
   Genes: A8A54_RS07835
   KEGG R03033

2. ATP:2-dehydro-3-deoxy-galactonokinase (rxn02429_c0), EC 2.7.1.178, 2.7.1.58
   ATP + 2-Dehydro-3-deoxy-D-galactonate <-> ADP + H+ + 2-Dehydro-3-deoxy-D-galactonate 6-phosphate  (cytosol)
   Genes: A8A54_RS07830
   KEGG R03387

3. 2-dehydro-3-deoxy-D-galactonate-6-phosphate D-glyceraldehyde-3-phosphate-lyase (pyruvate-forming) (rxn00783_c0), EC 4.1.2.21, 4.1.2.55
   2-Dehydro-3-deoxy-D-galactonate 6-phosphate <-> Pyruvate + Glyceraldehyde3-phosphate  (cytosol)
   Genes: A8A54_RS07825
   KEGG R01064

4. UDPglucose 4-epimerase (rxn00214_c0), EC 5.1.3.2
   UDP-glucose <-> UDP-galactose  (cytosol)
   Genes: A8A54_RS19800 and A8A54_RS17730 and A8A54_RS03135 and A8A54_RS10185 and A8A54_RS04910
   KEGG R00291